A KEGG organism pathway
Organism: Lysinibacillus sp. Ag94 (Prokaryotes > Bacteria > Bacilli > Lysinibacillus)
Derived from the reference map by orthology, which does not show that the pathway is active here.
Only part of this genome's gene assignments is listed here.

Reaction sequence 1:
1) IMP => Xanthosine 5'-phosphate. IMP + NAD+ + H2O <=> Xanthosine 5'-phosphate + NADH + H+ (R01130, EC 1.1.1.205). Catalysed by IMP dehydrogenase: guaB (MY533_00030).
2) Xanthosine 5'-phosphate => GMP. ATP + Xanthosine 5'-phosphate + Ammonia <=> AMP + Diphosphate + GMP (R01230, EC 6.3.5.2). Catalysed by GMP synthase (glutamine-hydrolysing): guaA (MY533_19365). Alternatively: ATP + Xanthosine 5'-phosphate + L-Glutamine + H2O <=> AMP + Diphosphate + GMP + L-Glutamate (R01231, EC 6.3.5.2). Catalysed by GMP synthase (glutamine-hydrolysing): guaA.
3) GMP <=> GDP. ATP + GMP <=> ADP + GDP (R00332, EC 2.7.4.8). Catalysed by guanylate kinase: gmk (MY533_04175).
4) GDP <=> GTP. ATP + GDP <=> ADP + GTP (R00330, EC 2.7.4.6). Catalysed by nucleoside-diphosphate kinase: ndk (MY533_06545).

Reaction sequence 2 (genes listed for only part of it):
1) IMP => N6-(1,2-Dicarboxyethyl)-AMP. Reaction R01135.
2) N6-(1,2-Dicarboxyethyl)-AMP => AMP. N6-(1,2-Dicarboxyethyl)-AMP <=> Fumarate + AMP (R01083, EC 4.3.2.2). Catalysed by adenylosuccinate lyase: purB (MY533_19305).
3) AMP <=> ADP. Reaction R00127 or R00333.
4) ADP <=> ATP. ATP + NDP <=> ADP + Nucleoside triphosphate (R00331, EC 2.7.4.6). Catalysed by nucleoside-diphosphate kinase: ndk.

Reaction sequence 3 (genes listed for only part of it):
1) ADP => dADP. Reaction R02017.
2) dADP <=> dATP. ATP + dADP <=> ADP + dATP (R01137, EC 2.7.4.6). Catalysed by nucleoside-diphosphate kinase: ndk.
3) New starting compound: GDP => dGDP. Reaction R02019.
4) dGDP <=> dGTP. ATP + dGDP <=> ADP + dGTP (R01857, EC 2.7.4.6). Catalysed by nucleoside-diphosphate kinase: ndk.
5) New starting compound: CDP => dCDP. Reaction R02024.
6) dCDP <=> dCTP. ATP + dCDP <=> ADP + dCTP (R02326, EC 2.7.4.6). Catalysed by nucleoside-diphosphate kinase: ndk.
7) New starting compound: UDP <=> dUDP. Reaction R02018.
8) dUDP <=> dUTP. ATP + dUDP <=> ADP + dUTP (R02331, EC 2.7.4.6). Catalysed by nucleoside-diphosphate kinase: ndk.

Reaction sequence 4 (genes listed for only part of it):
1) UMP <=> UDP. ATP + UMP <=> ADP + UDP (R00158, EC 2.7.4.22). Catalysed by uridylate kinase: pyrH (MY533_04620).
2) UDP <=> UTP. ATP + UDP <=> ADP + UTP (R00156, EC 2.7.4.6). Catalysed by nucleoside-diphosphate kinase: ndk.
3) UTP => CTP. Reaction R00571 or R00573.
4) CTP <=> CDP. ATP + CDP <=> ADP + CTP (R00570, EC 2.7.4.6). Catalysed by nucleoside-diphosphate kinase: ndk.

Further reactions:
dTMP => dTDP. ATP + dTMP <=> ADP + dTDP (R02094, EC 2.7.4.9). Catalysed by dTMP kinase: tmk (MY533_00210).
dTDP <=> dTTP. ATP + dTDP <=> ADP + dTTP (R02093, EC 2.7.4.6). Catalysed by nucleoside-diphosphate kinase: ndk.
Adenosine => Inosine. Adenosine + H2O <=> Inosine + Ammonia (R01560, EC 3.5.4.4). Catalysed by purine-nucleoside/S-methyl-5'-thioadenosine phosphorylase / adenosine deaminase: pgeF (MY533_06780).
Inosine <=> Hypoxanthine. Inosine + Orthophosphate <=> Hypoxanthine + alpha-D-Ribose 1-phosphate (R01863, EC 2.4.2.1). Catalysed by purine-nucleoside phosphorylase: deoD (MY533_10215); purine-nucleoside/S-methyl-5'-thioadenosine phosphorylase / adenosine deaminase: pgeF.
Guanosine <=> Guanine. Guanosine + Orthophosphate <=> Guanine + alpha-D-Ribose 1-phosphate (R02147, EC 2.4.2.1). Catalysed by purine-nucleoside phosphorylase: deoD; purine-nucleoside/S-methyl-5'-thioadenosine phosphorylase / adenosine deaminase: pgeF.
Hypoxanthine => IMP. IMP + Diphosphate <=> Hypoxanthine + 5-Phospho-alpha-D-ribose 1-diphosphate (R01132, EC 2.4.2.8). Catalysed by hypoxanthine phosphoribosyltransferase: hpt (MY533_00415).
GMP => IMP. IMP + Ammonia + NADP+ <=> GMP + NADPH + H+ (R01134, EC 1.7.1.7). Catalysed by GMP reductase: guaC (MY533_21710).
Deoxyguanosine <=> Guanine. Deoxyguanosine + Orthophosphate <=> Guanine + 2-Deoxy-D-ribose 1-phosphate (R01969, EC 2.4.2.1). Catalysed by purine-nucleoside phosphorylase: deoD.
Guanine => GMP. GMP + Diphosphate <=> Guanine + 5-Phospho-alpha-D-ribose 1-diphosphate (R01229, EC 2.4.2.22, 2.4.2.8). Catalysed by hypoxanthine phosphoribosyltransferase: hpt; xanthine phosphoribosyltransferase: MY533_01040.
dGMP <=> dGDP. ATP + dGMP <=> ADP + dGDP (R02090, EC 2.7.4.8). Catalysed by guanylate kinase: gmk.
Uracil => UMP. UMP + Diphosphate <=> Uracil + 5-Phospho-alpha-D-ribose 1-diphosphate (R00966, EC 2.4.2.9). Catalysed by uracil phosphoribosyltransferase: upp (MY533_01975); pyrimidine operon attenuation protein / uracil phosphoribosyltransferase: pyrR (MY533_04035).
CMP <=> CDP. ATP + CMP <=> ADP + CDP (R00512, EC 2.7.4.25). Catalysed by CMP/dCMP kinase: cmk (MY533_06480).
dUMP => dUDP. ATP + dUMP <=> ADP + dUDP (R02098, EC 2.7.4.9). Catalysed by dTMP kinase: tmk.
dCMP <=> dCDP. ATP + dCMP <=> ADP + dCDP (R01665, EC 2.7.4.25). Catalysed by CMP/dCMP kinase: cmk.
Adenosine <=> Adenine. Adenosine + Orthophosphate <=> Adenine + alpha-D-Ribose 1-phosphate (R01561, EC 2.4.2.1). Catalysed by purine-nucleoside phosphorylase: deoD; purine-nucleoside/S-methyl-5'-thioadenosine phosphorylase / adenosine deaminase: pgeF.
Xanthine => Xanthosine 5'-phosphate. Xanthosine 5'-phosphate + Diphosphate <=> Xanthine + 5-Phospho-alpha-D-ribose 1-diphosphate (R02142, EC 2.4.2.22, 2.4.2.8). Catalysed by hypoxanthine phosphoribosyltransferase: hpt; xanthine phosphoribosyltransferase: MY533_01040.
Xanthosine <=> Xanthine. Xanthosine + Orthophosphate <=> Xanthine + alpha-D-Ribose 1-phosphate (R02297, EC 2.4.2.1). Catalysed by purine-nucleoside phosphorylase: deoD.
XTP => Xanthosine 5'-phosphate. XTP + H2O <=> Xanthosine 5'-phosphate + Diphosphate (R02720, EC 3.6.1.66). Catalysed by XTP/dITP diphosphohydrolase: MY533_16110.
dIDP <=> dITP. ATP + dIDP <=> ADP + dITP (R03530, EC 2.7.4.6). Catalysed by nucleoside-diphosphate kinase: ndk.
dITP => 2'-Deoxyinosine 5'-phosphate. dITP + H2O <=> 2'-Deoxyinosine 5'-phosphate + Diphosphate (R03531, EC 3.6.1.66). Catalysed by XTP/dITP diphosphohydrolase: MY533_16110.
Deoxyinosine <=> Hypoxanthine. Deoxyinosine + Orthophosphate <=> Hypoxanthine + 2-Deoxy-D-ribose 1-phosphate (R02748, EC 2.4.2.1). Catalysed by purine-nucleoside phosphorylase: deoD.
IDP <=> ITP. ATP + IDP <=> ADP + ITP (R00722, EC 2.7.4.6). Catalysed by nucleoside-diphosphate kinase: ndk.
Deoxyadenosine <=> Adenine. Deoxyadenosine + Orthophosphate <=> Adenine + 2-Deoxy-D-ribose 1-phosphate (R02557, EC 2.4.2.1). Catalysed by purine-nucleoside phosphorylase: deoD.

This pathway is Nucleotide metabolism - Lysinibacillus sp. Ag94.
KEGG pathway lyq01232
Class: Pathway map

Modules complete in this genome:
Adenine ribonucleotide biosynthesis, IMP => ADP,ATP (M00049)
Guanine ribonucleotide biosynthesis, IMP => GDP,GTP (M00050)
